# Starch and sucrose metabolism - Plasmodium falciparum HB3
KEGG pathway pfh00500
Organism: Plasmodium falciparum HB3 (Eukaryotes > Protists > Alveolates > Apicomplexans)
Genes are placed on KEGG's reference pathway by orthology. The organism may not use every step.
Class: Metabolism > Carbohydrate metabolism

Reactions:
D-Glucose 1-phosphate <=> D-Glucose 6-phosphate (R08639, EC 5.4.2.2). Catalysed by phosphoglucomutase: PFHG_03779.
D-Glucose => D-Glucose 6-phosphate. ATP + D-Glucose <=> ADP + D-Glucose 6-phosphate (R00299, EC 2.7.1.1). Catalysed by hexokinase: PFHG_01142.
D-Glucose 6-phosphate <=> D-Fructose 6-phosphate (R00771, EC 5.3.1.9). Catalysed by glucose-6-phosphate isomerase: PFHG_00271.
D-Fructose => D-Fructose 6-phosphate. ATP + D-Fructose <=> ADP + D-Fructose 6-phosphate (R00760, EC 2.7.1.1). Catalysed by hexokinase: PFHG_01142.
